One subsystem of GCA_025147325.1 (dienerlab/2026_strain_course), a genome-scale metabolic model of an organism or community that the file does not name: 3 reactions and 1 gene.

- 2-Oxoglutarate + L-Leucine ⇌ L-Glutamate + 4MOP in the cytosol. L-Leucine:2-oxoglutarate aminotransferase (EC 2.6.1.42), encoded by CP102262_1_1194.
- 2-Oxoglutarate + L-Valine ⇌ L-Glutamate + 3-Methyl-2-oxobutanoate in the cytosol. L-Valine:2-oxoglutarate aminotransferase (EC 2.6.1.42), encoded by CP102262_1_1194.
- 2-Oxoglutarate + L-Isoleucine ⇌ L-Glutamate + 3MOP in the cytosol. L-Isoleucine:2-oxoglutarate aminotransferase (EC 2.6.1.42), encoded by CP102262_1_1194.

Subsystem: L-valine degradation III (oxidative Stickland reaction)